Results_151012_glucose_0.25_iMM904_NADcorrected_1127_FTHFLm_YPD_g_m_n_c (tlawrence3/Tasmanian-Devil): Pantothenate and CoA biosynthesis
Organism: Saccharomyces cerevisiae S288C
4 reactions and 5 genes.
The model file names no subsystems; reactions are grouped by the subsystem or pathway that their identifiers have in BiGG, VMH, KEGG or MetaCyc, so a group may be only a fragment of its pathway.

- Coenzyme_A → Pantetheine 4 phosphate + Adenosine 3 5 bisphosphate in the mitochondrion. Acyl carrier protein synthase  mitochondrial (EC 3, 3.6.1.-), encoded by PPT2 [YPL148C].
- 2_Dehydropantoate → R Pantoate in the mitochondrion. 2 dehydropantoate 2 reductase  mitochondrial (EC 1.1.1.169), encoded by ILV5 [YLR355C].
- Spermine → 3_Aminopropanal + Spermidine in the cytosol. Poylamine oxidase (EC 1.5.3.16, 1.5.3.17), encoded by FMS1 [YMR020W].
- 3_Aminopropanal → beta_Alanine in the cytosol. Aldehyde dehydrogenase  3 aminopropanal  NAD (EC 1.2.1, 1.2.1.19, 1.2.1.3), encoded by ALD2 [YMR170C] or ALD3 [YMR169C].